868129.3 (emmamglass/bacterialvaginosis_interactions): Histidine metabolism
Organism: Prevotella bivia DSM 20514
5 reactions and 5 genes.
The model file names no subsystems; reactions are grouped by the subsystem or pathway that their identifiers have in BiGG, VMH, KEGG or MetaCyc, so a group may be only a fragment of its pathway.
Identifiers like pit:PIN17_A1823 are KEGG genes, often of other species, which seem to stand in for this genome's matching genes.

1. 4,5-Dihydro-4-oxo-5-imidazolepropanoate hydro-lyase (rxn02085_c), EC 4.2.1.49
   4-Imidazolone-5-propanoate <=> Urocanate + H2O  (cytosol)
   Genes: pit:PIN17_A1823

2. 4-imidazolone-5-propanoate amidohydrolase (rxn01642_c), EC 3.5.2.7
   H2O + 4-Imidazolone-5-propanoate => N-Formimino-L-glutamate  (cytosol)
   Genes: pit:PIN17_A1825

3. 5-Formiminotetrahydrofolate:L-glutamate N-formiminotransferase (rxn01641_c), EC 2.1.2.5
   5-Formiminotetrahydrofolate + L-Glutamate <=> Tetrahydrofolate + N-Formimino-L-glutamate  (cytosol)
   Genes: pit:PIN17_A1822

4. 5-Amino-2-oxopentanoate:2-oxoglutarate aminotransferase (rxn38148_c), EC 2.6.1.9
   imidazole acetol-phosphate + L-Glutamate <=> L-histidinol-phosphate + 2-Oxoglutarate  (cytosol)
   Genes: pdt:Prede_0674

5. L-Histidine Ammonia-Lyase (Urocanate-Forming) (rxn00867_c), EC 4.3.1.3
   L-Histidine => Urocanate + NH3  (cytosol)
   Genes: pit:PIN17_A1824